One subsystem of IGbbb08_BG11_FBA_withMedia (igorshribeiro/dissertacao-ufma), a genome-scale metabolic model of an organism or community that the file does not name: 14 reactions and 23 genes.
The model file names no subsystems; reactions are grouped by the subsystem or pathway that their identifiers have in BiGG, VMH, KEGG or MetaCyc, so a group may be only a fragment of its pathway.

reaction | equation | compartment | EC | gene rule | PMID
L-Aspartic acid:oxygen oxidoreductase (deaminating) | H2O + O2 + L-Aspartate => NH3 + H2O2 + Oxaloacetate | cytosol | 1.4.3.2, 1.4.3.16 | gene_2411 | -
L-Aspartate:2-oxoglutarate aminotransferase | 2-Oxoglutarate + L-Aspartate <=> L-Glutamate + Oxaloacetate | cytosol | 2.6.1.1 | gene_1223 and gene_783 and gene_183 | -
L-glutamine:D-fructose-6-phosphate isomerase (deaminating) | L-Glutamine + D-fructose-6-phosphate <=> L-Glutamate + D-Glucosamine phosphate | cytosol | 2.6.1.16 | gene_74 | -
L-Glutamate:ammonia ligase (ADP-forming) | ATP + NH3 + L-Glutamate => ADP + Phosphate + L-Glutamine + H+ | cytosol | 6.3.1.2 | gene_3324 or (gene_4043 and gene_2971) | -
L-aspartate:L-glutamine amido-ligase (AMP-forming) | H2O + ATP + L-Aspartate + L-Glutamine => PPi + AMP + L-Glutamate + 2 H+ + L-Asparagine | cytosol | 6.3.5.4 | gene_3967 | -
L-Glutamate:NADP+ oxidoreductase (deaminating) | H2O + NADP + L-Glutamate <=> NADPH + NH3 + 2-Oxoglutarate + H+ | cytosol | 1.4.1.3, 1.4.1.4 | gene_1012 or gene_935 or (gene_4036 and gene_3667) | -
L-Glutamate:NADP+ oxidoreductase (transaminating) | NADP + 2 L-Glutamate <=> NADPH + 2-Oxoglutarate + L-Glutamine + H+ | cytosol | 1.4.1.13 | gene_935 and gene_4036 and gene_3667 | -
L-Glutamine amidohydrolase | H2O + L-Glutamine => NH3 + L-Glutamate | cytosol | 6.3.5.5, 3.5.1.2, 6.3.5.4, 3.5.1.38 | gene_96 or gene_1689 or gene_2973 | -
(S)-1-pyrroline-5-carboxylate:NADP+ oxidoreductase | 2 H2O + NADP + 1-Pyrroline-5-carboxylate <=> NADPH + L-Glutamate + H+ | cytosol | 1.5.1.12 | gene_2595 | -
Succinate-semialdehyde:NAD+ oxidoreductase | H2O + NAD + 4-Oxobutanoate => NADH + Succinate + 2 H+ | cytosol | 1.2.1.16, 1.2.1.24 | gene_2115 and gene_2694 | -
Carbon-dioxide:ammonia ligase (ADP-forming,carbamate-phosphorylating) | H2O + 2 ATP + CO2 + NH3 => 2 ADP + Phosphate + 3 H+ + Carbamoylphosphate | cytosol | 6.3.4.16 | gene_3540 | -
L-Alanine:NAD+ oxidoreductase (deaminating) | H2O + NAD + L-Alanine <=> NADH + NH3 + Pyruvate + H+ | cytosol | 1.4.1.1 | gene_1630 | -
L-Citrulline:L-aspartate ligase (AMP-forming) | ATP + L-Aspartate + Citrulline => PPi + AMP + 2 H+ + L-Argininosuccinate | cytosol | 6.3.4.5 | gene_2384 | -
2-(Nomega-L-arginino)succinate arginine-lyase (fumarate-forming) | L-Argininosuccinate <=> L-Arginine + Fumarate | cytosol | 4.3.2.1 | gene_1928 | -

Genes: gene_2411, gene_3967, gene_1928, gene_74, gene_2115, gene_2694, gene_3324, gene_4043, gene_2971, gene_3540, gene_96, gene_1689, gene_2973, gene_1012, gene_935, gene_4036, gene_3667, gene_1630, gene_1223, gene_783, gene_183, gene_2384, gene_2595

Subsystem: Alanine, aspartate and glutamate metabolism